Energy Metabolism in an organism or community that the file does not name
Subsystem of T_maritima_iLJ478 (ankueken/network_reduction_by_balanced_complexes), a genome-scale metabolic model of an organism or community that the file does not name. It holds 6 reactions.
The model file names no subsystems; reactions are grouped by the subsystem or pathway that their identifiers have in BiGG, VMH, KEGG or MetaCyc, so a group may be only a fragment of its pathway.

reaction | equation | compartment | EC | gene rule | PMID
Ferredoxin NADH linked hydrogenase | 3 H+ + Ferredoxin (reduced form 4:2) + NADH → 2 Hydrogen + Ferredoxin (oxidized form 4:2) + NAD+ | cytosol | - | - | -
NADH dehydrogenase | 3 H+ [cytosol] + NADH [cytosol] + Ubiquinone [cytosol] → NAD+ [cytosol] + 2 H+ [extracellular space] + Ubiquinol [cytosol] | several | - | - | -
Sulfide dehydrogenase | H+ + Sulfur + NADPH → Hydrogen sulfide + NADP+ | cytosol | 1.8.1.18 | - | -
Succinate dehydrogenase cytochrome b | FADH2 + Ubiquinone → FAD + Ubiquinol | cytosol | - | - | -
ATP synthase (10 protons for three ATP) | 3 ADP C10H12N5O10P2 [cytosol] + 10 H+ [extracellular space] + 3 Phosphate [cytosol] → 3 ATP C10H12N5O13P3 [cytosol] + 7 H+ [cytosol] + 3 H2O [cytosol] | several | - | - | -
Succinate dehydrogenase cytochrome b | FAD + Ubiquinol → FADH2 + Ubiquinone | cytosol | - | - | -